One subsystem of AGORA2 Escherichia coli O157 H7 str Sakai, a genome-scale metabolic model of Escherichia coli O157 H7 str Sakai, version 2.01: 7 reactions and 10 genes.

1. N-acetylglutamate synthase, EC 2.3.1.1
   Acetyl-CoA + L-glutamate => N-acetyl-L-glutamate(2-) + CoA + H+  (cytosol)
   Genes: 386585.9.3842_1.peg

2. Acetylornithine deacetylase, reversible, EC 3.5.1.14, 3.5.1.16
   N(2)-acetyl-L-ornithine + H2O <=> Acetate + Ornithine  (cytosol)
   Genes: 386585.9.1983.peg or 386585.9.2568_10.peg or 386585.9.3677.peg or 386585.9.4394.peg

3. ornithine carbamoyltransferase, EC 2.1.3.3
   Carbamoyl phosphate + Ornithine <=> L-citrulline + H+ + phosphate  (cytosol)
   Genes: 386585.9.5468_21.peg

4. Ornithine Decarboxylase, EC 4.1.1.17
   H+ + Ornithine => CO2 + Putrescine  (cytosol)
   Genes: 386585.9.peg.4009 or 386585.9.peg.837

5. Spermidine Synthase, EC 2.5.1.16
   S-Adenosylmethioninamine + Putrescine => 5-Methylthioadenosine + H+ + Spermidine  (cytosol)
   Genes: 386585.9.peg.223

6. N-acetyl-g-glutamyl-phosphate reductase, EC 1.2.1.38
   2-acetamido-5-oxopentanoate + NADP+ + phosphate <=> N-acetyl-L-gamma-glutamyl phosphate(3-) + H+ + NADPH  (cytosol)
   Genes: 386585.9.5112.peg

7. L-Glutamate 5-Semialdehyde Dehydratase (Spontaneous)
   L-Glutamate 5-semialdehyde => 1-Pyrroline-5-carboxylate + H2O + H+  (cytosol)

Subsystem: Urea cycle